One subsystem of AGORA2 Sutterella wadsworthensis 3 1 45B, a genome-scale metabolic model of Sutterella wadsworthensis 3 1 45B, version 2.01: 19 reactions and 15 genes.

reaction | equation | compartment | EC | gene rule | PMID
glucosamine-1-phosphate N-acetyltransferase | Acetyl-CoA + D-Glucosamine 1-phosphate -> N-Acetyl-D-glucosamine 1-phosphate + CoA + H+ | cytosol | 2.3.1.157 | 742821.3.1800_5_4.peg | -
glutamine synthetase (uaaAgld) | ATP + Ammonium + Undecaprenyl-diphospho-N-acetylmuramoyl-(N-acetylglucosamine)-L-alanyl-D-glutamyl-L-lysyl-D-alanyl-D-alanine -> ADP + H+ + phosphate + Undecaprenyl-diphospho-N-acetylmuramoyl-(N-acetylglucosamine)-L-alanyl-D-glutaminyl-L-lysyl-D-alanyl-D-alanine | cytosol | 6.3.1.2 | 742821.3.peg.1950 | -
phosphoglucosamine mutase | D-Glucosamine 1-phosphate <-> D-Glucosamine 6-phosphate | cytosol | 5.4.2.10 | 742821.3.2381_3.peg | -
DTDP-4-Dehydrorhamnose 3, 5-Epimerase | dTDP-4-dehydro-6-deoxy-alpha-D-glucose(2-) -> dTDP-4-dehydro-6-deoxy-L-mannose(2-) | cytosol | 5.1.3.13 | 742821.3.peg.2342 | -
UDP-N-acetylenolpyruvoylglucosamine reductase | H+ + NADPH + UDP-N-acetyl-3-O-(1-carboxyvinyl)-D-glucosamine -> NADP+ + UDP-N-acetylmuramate | cytosol | 1.1.1.158 | 742821.3.peg.1247 | -
UDP-N-acetylmuramoyl-L-alanine synthetase | L-alanine + ATP + UDP-N-acetylmuramate -> ADP + H+ + phosphate + UDP-N-acetylmuramoyl-L-alanine | cytosol | 6.3.2.8 | 742821.3.peg.1457 | -
UDP-N-acetylmuramoyl-L-alanyl-D-glutamate synthetase | ATP + D-Glutamate + UDP-N-acetylmuramoyl-L-alanine -> ADP + H+ + phosphate + UDP-N-acetylmuramoyl-L-alanyl-D-glutamate | cytosol | 6.3.2.9 | 742821.3.peg.1460 | -
UDP-N-acetylmuramoyl-L-alanyl-D-glutamyl-meso-2,6-diaminopimelate synthetase | meso-2,6-Diaminoheptanedioate + ATP + UDP-N-acetylmuramoyl-L-alanyl-D-glutamate -> ADP + H+ + phosphate + UDP-N-acetylmuramoyl-L-alanyl-D-gamma-glutamyl-meso-2,6-diaminopimelate | cytosol | 6.3.2.13 | 742821.3.peg.1463 | -
UDP-N-acetylmuramoyl-L-alanyl-D-glutamyl-meso-2,6-diaminopimeloyl-D-alanyl-D-alanine synthetase | D-Alanyl-D-alanine + ATP + UDP-N-acetylmuramoyl-L-alanyl-D-gamma-glutamyl-meso-2,6-diaminopimelate -> ADP + H+ + phosphate + UDP-N-acetylmuramoyl-L-alanyl-D-glutamyl-meso-2,6-diaminopimeloyl-D-alanyl-D-alanine | cytosol | 6.3.2.15 | 742821.3.peg.1462 | -
phospho-N-acetylmuramoyl-pentapeptide-transferase (meso-2,6-diaminopimelate) | Undecaprenyl phosphate + UDP-N-acetylmuramoyl-L-alanyl-D-glutamyl-meso-2,6-diaminopimeloyl-D-alanyl-D-alanine -> Undecaprenyl-diphospho-N-acetylmuramoyl-L-alanyl-D-glutamyl-meso-2,6-diaminopimeloyl-D-alanyl-D-alanine + UMP | cytosol | 2.7.8.13 | 742821.3.peg.1461 | -
UDP-N-acetylglucosamine-N-acetylmuramyl-(pentapeptide)pyrophosphoryl-undecaprenol N-acetylglucosamine transferase | UDP-N-acetyl-alpha-D-glucosamine(2-) + Undecaprenyl-diphospho-N-acetylmuramoyl-L-alanyl-D-glutamyl-meso-2,6-diaminopimeloyl-D-alanyl-D-alanine -> H+ + Undecaprenyl-diphospho-N-acetylmuramoyl-(N-acetylglucosamine)-L-ala-D-glu-meso-2,6-diaminopimeloyl-D-ala-D-ala + UDP | cytosol | 2.4.1.227 | 742821.3.peg.1458 | -
glutamine synthetase (uaagmda) | ATP + Ammonium + Undecaprenyl-diphospho-N-acetylmuramoyl-(N-acetylglucosamine)-L-ala-D-glu-meso-2,6-diaminopimeloyl-D-ala-D-ala -> ADP + H+ + phosphate + Undecaprenyl-diphospho-N-acetylmuramoyl-(N-acetylglucosamine)-L-alanyl-D-glutaminyl-meso-2,6-diaminopimeloyl-D-alanyl-D-alanine | cytosol | 6.3.1.2 | 742821.3.peg.1950 | -
Peptidoglycan subunit synthesis | Peptidoglycan polymer (n-1 subunits) + H+ + Undecaprenyl-diphospho-N-acetylmuramoyl-(N-acetylglucosamine)-L-ala-D-glu-meso-2,6-diaminopimeloyl-D-ala-D-ala -> Peptidoglycan polymer (n subunits) + CO2 + Undecaprenyl diphosphate | cytosol | - | 742821.3.peg.1893 or 742821.3.peg.2095 | -
undecaprenyl-diphosphatase | H2O + Undecaprenyl diphosphate -> H+ + phosphate + Undecaprenyl phosphate | cytosol | 3.6.1.27 | 742821.3.peg.489 | -
phospho-N-acetylmuramoyl-pentapeptide-transferase (gamma-glutamate) | UDP-N-acetylmuramoyl-L-alanyl-gamma-D-glutamyl-L-lysyl-D-alanyl-D-alanine + Undecaprenyl phosphate -> Undecaprenyl-diphospho-N-acetylmuramoyl-L-alanyl-gamma-D-glutamyl-L-lysyl-D-alanyl-D-alanine + UMP | cytosol | 2.7.8.13 | 742821.3.peg.1461 | -
UDP-N-acetylglucosamine-N-acetylmuramyl-(pentapeptide)pyrophosphoryl-undecaprenol N-acetylglucosamine transferase | Undecaprenyl-diphospho-N-acetylmuramoyl-L-alanyl-gamma-D-glutamyl-L-lysyl-D-alanyl-D-alanine + UDP-N-acetyl-alpha-D-glucosamine(2-) -> H+ + Undecaprenyl-diphospho-N-acetylmuramoyl-(N-acetylglucosamine)-L-alanyl-gamma-D-glutamyl-L-lysyl-D-alanyl-D-alanine + UDP | cytosol | 2.4.1.227 | 742821.3.peg.1458 | -
glutamine synthetase (uaaGgla) | ATP + Ammonium + Undecaprenyl-diphospho-N-acetylmuramoyl-(N-acetylglucosamine)-L-alanyl-gamma-D-glutamyl-L-lysyl-D-alanyl-D-alanine -> ADP + H+ + phosphate + Undecaprenyl-diphospho-N-acetylmuramoyl-(N-acetylglucosamine)-L-alanyl-D-isoglutaminyl-L-lysyl-D-alanyl-D-alanine | cytosol | 6.3.1.2 | 742821.3.peg.1950 | -
Undecaprenyl diphosphate synthase | Farnesyl diphosphate + 8 Isopentenyl diphosphate -> 8 Diphosphate + Undecaprenyl diphosphate | cytosol | 2.5.1.31 | - | -
URFGTT | 2-Octaprenyl-6-methoxy-1,4-benzoquinone + S-Adenosyl-L-methionine -> 2-Octaprenyl-3-methyl-6-methoxy-1,4-benzoquinone + S-Adenosyl-L-homocysteine + H+ | cytosol | 2.1.1.- | 742821.3.1797_13.peg | -

Genes: 742821.3.1800_5_4.peg, 742821.3.peg.1950, 742821.3.peg.1461, 742821.3.peg.1893, 742821.3.peg.2095, 742821.3.2381_3.peg, 742821.3.peg.2342, 742821.3.peg.1463, 742821.3.peg.1458, 742821.3.peg.1460, 742821.3.peg.1457, 742821.3.peg.1247, 742821.3.peg.489, 742821.3.peg.1462, 742821.3.1797_13.peg

Subsystem: Cell wall biosynthesis